One subsystem of Generated from BioCyc Pathway/Genome Database (eriwitt/SBMLComp), a genome-scale metabolic model of an organism or community that the file does not name: 5 reactions and 4 genes.
The model file names no subsystems; reactions are grouped by the subsystem or pathway that their identifiers have in BiGG, VMH, KEGG or MetaCyc, so a group may be only a fragment of its pathway.

reaction | equation | compartment | EC | gene rule | PMID
1-Deoxy-D-xylulose-5-phosphate pyruvate-lyase (carboxylating) | H+ + pyruvate + D-glyceraldehyde 3-phosphate <=> 1-deoxy-D-xylulose 5-phosphate + CO2 | CCO-CYTOSOL | 2.2.1.7 | SFUM_RS07360 | -
1-Deoxy-D-xylulose-5-phosphate isomeroreductase | 2-C-methyl-D-erythritol 4-phosphate + NADP+ <=> 1-deoxy-D-xylulose 5-phosphate + NADPH + H+ | CCO-CYTOSOL | 1.1.1.267 | SFUM_RS09220 | -
dimethyallyl diphosphate:NADP+ oxidoreductase | dimethylallyl diphosphate + 2 an oxidized ferredoxin [iron-sulfur] cluster + H2O <=> (E)-4-hydroxy-3-methylbut-2-en-1-yl diphosphate + 2 a reduced ferredoxin [iron-sulfur] cluster + 2 H+ | CCO-CYTOSOL | 1.17.7.4 | SFUM_RS22490 | -
isopentenyl-diphosphate:NAD(P)+ oxidoreductase | isopentenyl diphosphate + 2 an oxidized ferredoxin [iron-sulfur] cluster + H2O <=> (E)-4-hydroxy-3-methylbut-2-en-1-yl diphosphate + 2 a reduced ferredoxin [iron-sulfur] cluster + 2 H+ | CCO-CYTOSOL | 1.17.7.4 | SFUM_RS22490 | -
2-Phospho-4-(cytidine 5'-diphospho)-2-C-methyl-D-erythritol | 2-phospho-4-(cytidine 5'-diphospho)-2-C-methyl-D-erythritol <=> 2-C-methyl-D-erythritol-2,4-cyclodiphosphate + CMP | CCO-CYTOSOL | 4.6.1.12 | SFUM_RS08470 | -

Genes: SFUM_RS07360, SFUM_RS22490, SFUM_RS09220, SFUM_RS08470

Subsystem: methylerythritol phosphate pathway I